One subsystem of Path2Models BMID000000140451, a genome-scale metabolic model of Micrococcus luteus (strain ATCC 4698 / DSM 20030 / JCM 1464 / NBRC 3333 / NCIMB 9278 / NCTC 2665 / VKM Ac-2230): 17 reactions and 24 genes.
The model assigns no subsystems; reactions are grouped by the KEGG pathway of their KEGG reaction, so a group may be only a fragment of its pathway. Arrows are two-way because the pipeline did not curate directions.

1. CDP-diacylglycerol:sn-glycerol-3-phosphate 3-phosphatidyltransferase, EC 2.7.8.5
   H(+) + CMP + 3-(3-sn-phosphatidyl)-sn-glycerol 1-phosphate <=> a CDP-diacylglycerol + sn-glycerol 3-phosphate(2-)  (intracellular)
   Genes: Mlut_06680 or Mlut_07180 or Mlut_10690 or MetaCyc_GHH6_667_MONOMER or MetaCyc_GHH6_717_MONOMER or MetaCyc_GHH6_2166_MONOMER
   KEGG R01801

2. CTP:phosphatidate cytidyltransferase, EC 2.7.7.41
   H(+) + diphosphate(3-) + a CDP-diacylglycerol <=> H(+) + a 1,2-diacylglycerol-3-phosphate + CTP(3-)  (intracellular)
   Genes: Mlut_06780 or MetaCyc_GHH6_677_MONOMER
   KEGG R01799

3. acyl-CoA:1-acyl-sn-glycerol-3-phosphate 2-O-acyltransferase, EC 2.3.1.51
   a 1,2-diacylglycerol-3-phosphate + CoA <=> 1-acyl-sn-glycerol 3-phosphate + acyl-CoA  (intracellular)
   Genes: Mlut_11290 or Mlut_13770 or MetaCyc_GHH6_875_MONOMER or MetaCyc_GHH6_1126_MONOMER or MetaCyc_GHH6_1374_MONOMER
   KEGG R02241

4. acyl-CoA:sn-glycerol-3-phosphate 1-O-acyltransferase, EC 2.3.1.15
   CoA + 1-acyl-sn-glycerol 3-phosphate <=> acyl-CoA + sn-glycerol 3-phosphate(2-)  (intracellular)
   KEGG R00851

5. sn-Glycero-3-phosphoethanolamine glycerophosphohydrolase, EC 3.1.4.2, 3.1.4.46
   H2O + sn-glycero-3-phosphoethanolamine zwitterion <=> H(+) + ethanolamine + sn-glycerol 3-phosphate(2-)  (intracellular)
   Genes: Mlut_01040 or Mlut_01400 or Mlut_01720
   KEGG R01470

6. sn-Glycerol-3-phosphate:NAD+ 2-oxidoreductase, EC 1.1.1.261, 1.1.1.8, 1.1.1.94
   H(+) + NADH(2-) + glycerone phosphate <=> sn-glycerol 3-phosphate(2-) + NAD(+)  (intracellular)
   Genes: Mlut_08780
   KEGG R00842

7. sn-Glycerol-3-phosphate:NADP+ 2-oxidoreductase, EC 1.1.1.261, 1.1.1.94
   H(+) + NADPH + glycerone phosphate <=> NADP(+) + sn-glycerol 3-phosphate(2-)  (intracellular)
   Genes: Mlut_08780 or MetaCyc_GHH6_2300_MONOMER or MetaCyc_GHH6_876_MONOMER
   KEGG R00844

8. sn-Glycerol-3-phosphate:(acceptor) 2-oxidoreductase, EC 1.1.5.3, 1.1.99.5
   H(+) + sn-glycerol 3-phosphate(2-) + FAD <=> H(+) + FADH2 + glycerone phosphate  (intracellular)
   Genes: Mlut_23030
   KEGG R00848

9. sn-Glycero-3-phosphocholine glycerophosphohydrolase, EC 3.1.4.2, 3.1.4.46
   H2O + L-alpha-glycerophosphocholine <=> H(+) + sn-glycerol 3-phosphate(2-) + choline  (intracellular)
   Genes: Mlut_01040 or Mlut_01400 or Mlut_01720
   KEGG R01030

10. CDP-diacylglycerol:phosphatidylglycerol 3-phosphatidyltransferase, EC 2.7.8.-, 2.7.8.5
   H(+) + CMP + a cardiolipin <=> a CDP-diacylglycerol + sn-glycerol 3-phosphate(2-)  (intracellular)
   Genes: Mlut_21690 or MetaCyc_GHH6_2166_MONOMER
   KEGG R02030

11. CDP-diacylglycerol:L-serine 3-phosphatidyltransferase, EC 2.7.8.8
   H(+) + CMP + 3-sn-phosphatidyl-L-serine <=> a CDP-diacylglycerol + L-serine  (intracellular)
   Genes: MetaCyc_GHH6_2166_MONOMER
   KEGG R01800

12. CDP-diacylglycerol:myo-inositol 3-phosphatidyltransferase, EC 2.7.8.11
   H(+) + CMP + a 1-phosphatidyl-1D-myo-inositol <=> myo-inositol + a CDP-diacylglycerol  (intracellular)
   Genes: MetaCyc_GHH6_1067_MONOMER
   KEGG R01802

13. R07390, EC 2.7.8.-
   alditol + a cardiolipin <=> 2 sn-glycerol 3-phosphate(2-)  (intracellular)
   Genes: Mlut_21690 or MetaCyc_GHH6_2166_MONOMER
   KEGG R07390

14. Phosphatidylglycerophosphate phosphohydrolase, EC 3.1.3.27
   H2O + 3-(3-sn-phosphatidyl)-sn-glycerol 1-phosphate <=> sn-glycerol 3-phosphate(2-) + phosphate  (intracellular)
   KEGG R02029

15. Geranylgeranyl diphosphate:sn-glyceryl phosphate geranylgeranyltransferase, EC 2.5.1.41
   diphosphate(3-) + sn-3-O-(geranylgeranyl)glycerol 1-phosphate(2-) <=> sn-glycerol 1-phosphate(2-) + Geranylgeranyl diphosphate  (intracellular)
   Genes: MetaCyc_GHH6_2118_MONOMER
   KEGG R04158

16. Phsophatidyl-L-serine carboxy-lyase, EC 4.1.1.65
   H(+) + 3-sn-phosphatidyl-L-serine <=> CO(2) + sn-glycero-3-phosphoethanolamine zwitterion  (intracellular)
   KEGG R02055

17. R02744, EC 3.1.1.5
   H2O + 2-acylglycerophosphocholine <=> H(+) + L-alpha-glycerophosphocholine + fatty acid anion  (intracellular)
   Genes: MetaCyc_GHH6_1224_MONOMER
   KEGG R02744, R02747

Subsystem: Glycerophospholipid metabolism